One subsystem of GCA_002925905.1 (dienerlab/2026_strain_course), a genome-scale metabolic model of an organism or community that the file does not name: 4 reactions and 1 gene.

reaction | equation | compartment | EC | gene rule | PMID
2,6-Dioxo-6-phenylhexa-3-enoate benzoylhydrolase | H2O + 2,6-Dioxo-6-phenylhexa-3-enoate → H+ + Benzoate + Oxopent-4-enoate | cytosol | 3.7.1.8 | PRDB01000002_1_154 | -
2-Hydroxy-6-oxo-6-(4'-chlorophenyl)-hexa-2,4-dienoate benzoylhydrolase | H2O + 2-Hydroxy-6-oxo-6-(4'-chlorophenyl)-hexa-2,4-dienoate → H+ + Oxopent-4-enoate + 4-Chlorobenzoate | cytosol | 3.7.1.8 | PRDB01000002_1_154 | -
2-hydroxy-6-oxo-6-(2-hydroxyphenyl)-hexa-2,4-dienoate benzoylhydrolase | H2O + 2-Hydroxy-6-oxo-6-(2-hydroxyphenyl)-hexa-2,4-dienoate → H+ + Oxopent-4-enoate + SALC | cytosol | 3.7.1.8 | PRDB01000002_1_154 | -
2-hydroxy-6-oxo-6-(2-hydroxyphenoxy)-hexa-2,4-dienoate benzoylhydrolase | H2O + 2-Hydroxy-6-oxo-6-(2-hydroxyphenoxy)-hexa-2,4-dienoate ⇌ H+ + Catechol + 2-Hydroxymuconate | cytosol | 3.7.1.8 | PRDB01000002_1_154 | -

Subsystem: dibenzofuran degradation